One subsystem of AGORA2 Cutibacterium acnes HL059PA1, a genome-scale metabolic model of Cutibacterium acnes HL059PA1, version 2.01: 11 reactions and 10 genes.

- N6-(1,2-Dicarboxyethyl)-AMP <-> AMP + Fumarate in the cytosol. adenylsuccinate lyase (EC 4.3.2.2), encoded by (HMPREF9589_RS09940 or WP_002524426.1) or (HMPREF9589_RS09940 or WP_002524426.1). Rhea 16856; KEGG R01083; MetaNetX MNXR95493.
- (S)-2-[5-Amino-1-(5-phospho-D-ribosyl)imidazole-4-carboxamido]succinate <-> 5-Amino-1-(5-Phospho-D-ribosyl)imidazole-4-carboxamide + Fumarate in the cytosol. adenylosuccinate lyase (EC 4.3.2.2), encoded by (WP_002524426.1 or HMPREF9589_RS09940) or (HMPREF9589_RS09940 or WP_002524426.1). MetaNetX MNXR95494.
- 10-Formyltetrahydrofolate + 5-Amino-1-(5-Phospho-D-ribosyl)imidazole-4-carboxamide <-> 5-Formamido-1-(5-phospho-D-ribosyl)imidazole-4-carboxamide + 5,6,7,8-Tetrahydrofolate in the cytosol. Phosphoribosylaminoimidazolecarboxamide Formyltransferase (EC 2.1.2.3), encoded by 765091.3.2313_12.peg. Rhea 22195; KEGG R04560; MetaNetX MNXR95639.
- H2O + IMP <-> 5-Formamido-1-(5-phospho-D-ribosyl)imidazole-4-carboxamide in the cytosol. IMP Cyclohydrolase (EC 2.1.2.3, 3.5.4.10), encoded by 765091.3.2313_12.peg. Rhea 18448; KEGG R01127; MetaNetX MNXR100783.
- L-glutamine + H2O + 5-Phospho-alpha-D-ribose 1-diphosphate -> L-glutamate + Diphosphate + 5-Phospho-beta-D-ribosylamine in the cytosol. Glutamine Phosphoribosyldiphosphate Amidotransferase (EC 2.4.2.14), encoded by 765091.3.2099.peg. Rhea 14908; KEGG R01072; MetaNetX MNXR100287.
- ATP + Glycine + 5-Phospho-beta-D-ribosylamine -> ADP + N1-(5-Phospho-D-ribosyl)glycinamide + H+ + phosphate in the cytosol. phosphoribosylglycinamide synthetase (EC 6.3.4.13), encoded by 765091.3.241.peg. MetaNetX MNXR69784.
- 10-Formyltetrahydrofolate + N1-(5-Phospho-D-ribosyl)glycinamide -> N2-Formyl-N1-(5-phospho-D-ribosyl)glycinamide + H+ + 5,6,7,8-Tetrahydrofolate in the cytosol. phosphoribosylglycinamide formyltransferase, irreversible (EC 2.1.2.2), encoded by 765091.3.2312_3.peg. MetaNetX MNXR2551.
- ATP + N2-Formyl-N1-(5-phospho-D-ribosyl)glycinamide + L-glutamine + H2O -> ADP + 2-(Formamido)-N1-(5-phospho-D-ribosyl)acetamidine + L-glutamate + H+ + phosphate in the cytosol. Phosphoribosylformylglycinamidine Synthase (EC 6.3.5.3), encoded by 765091.3.247_6.peg. MetaNetX MNXR103165.
- ATP + 2-(Formamido)-N1-(5-phospho-D-ribosyl)acetamidine -> ADP + 5-amino-1-(5-phospho-D-ribosyl)imidazole + 2 H+ + phosphate in the cytosol. phosphoribosylaminoimidazole synthase (EC 6.3.3.1), encoded by 765091.3.2098_8.peg. MetaNetX MNXR103157.
- 5-amino-1-(5-phospho-D-ribosyl)imidazole + ATP + Bicarbonate -> 5-amino-1-(5-phospho-D-ribosyl)imidazole-4-carboxylate + ADP + H+ + phosphate in the cytosol. Phosphoribosylaminoimidazole carboxylase (EC 4.1.1.21), encoded by 765091.3.2362_9.peg. MetaNetX MNXR79878.
- 5-amino-1-(5-phospho-D-ribosyl)imidazole-4-carboxylate + L-aspartate + ATP -> (S)-2-[5-Amino-1-(5-phospho-D-ribosyl)imidazole-4-carboxamido]succinate + ADP + H+ + phosphate in the cytosol. phosphoribosylaminoimidazolesuccinocarboxamide synthase (EC 6.3.2.6), encoded by 765091.3.246_10.peg. MetaNetX MNXR103158.

Genes: HMPREF9589_RS09940, WP_002524426.1, 765091.3.2313_12.peg, 765091.3.2362_9.peg, 765091.3.2312_3.peg, 765091.3.2099.peg, 765091.3.241.peg, 765091.3.2098_8.peg, 765091.3.246_10.peg, 765091.3.247_6.peg

Subsystem: Purine synthesis